AGORA2 Robinsoniella nov ERR2221391, a genome-scale metabolic model of Robinsoniella nov ERR2221391: subsystems with one or two reactions

Aminobenzoate degradation
1. 4-Nitrophenyl phosphate phosphohydrolase, EC 3.1.3.1, 3.1.3.2, 3.1.3.41
   4-nitrophenyl phosphate(2-) + Water => proton + hydrogenphosphate + 4-Hydroxynitrobenzene, p-Nitrophenol  (cytosol)
   Genes: ERR2221391.contigs.RAST.CDS.453

Methane metabolism
1. 6-phospho-3-hexuloisomerase, EC 5.3.1.27
   D-arabino-6-Phospho-hex-3-ulose <=> D-Fructose 6-phosphate  (cytosol)
   Genes: ERR2221391.contigs.RAST.CDS.1799

Glutathione metabolism
1. Alanyl Aminopeptidase (Cys-Gly), EC 3.4.11.1, 3.4.11.2, 3.4.11.23, 3.4.13.-, 3.4.13.18
   L-cysteinylglycine + Water => L-cysteine + Glycine  (cytosol)
   Genes: ERR2221391.contigs.RAST.CDS.445 or (ERR2221391.contigs.RAST.CDS.158 or ERR2221391.contigs.RAST.CDS.2908 or ERR2221391.contigs.RAST.CDS.2909) or ERR2221391.contigs.RAST.CDS.1195
2. Gamma-glutamyltransferase, EC 2.3.2.2
   L-cysteinylglycine + L-glutamate => Reduced glutathione + Water  (cytosol)

Biotin metabolism
1. biotin-carboxyl-carrier-protein:carbon-dioxide ligase (ADP-forming)
   Holocarboxylase (biotin covalent bound to Lys residue of apoC) + ATP + Bicarbonate => ADP + Carboxybiotin-carboxyl-carrier protein + proton + hydrogenphosphate  (cytosol)
   Genes: ERR2221391.contigs.RAST.CDS.624 and ERR2221391.contigs.RAST.CDS.3176 and ERR2221391.contigs.RAST.CDS.3174 and unknown gene
2. Biotin synthase, EC 2.8.1.6
   S-Adenosyl-L-methionine + Dethiobiotin + Sulfur => Biotin + 5-Deoxyadenosine + proton + L-methionine  (cytosol)
   Genes: ERR2221391.contigs.RAST.CDS.2999

Benzoate degradation
1. 4-carboxymuconolactone decarboxylase, EC 4.1.1.44
   2-Carboxy-2,5-dihydro-5-oxofuran-2-acetate + proton => 5-Oxo-4,5-dihydrofuran-2-acetate + Carbon dioxide  (cytosol)
   Genes: ERR2221391.contigs.RAST.CDS.2521

Heme synthesis
1. Coproporphyrinogen Oxidase (O2 Required), EC 1.3.3.3
   Coproporphyrinogen III + 2 proton + O2 => 2 Carbon dioxide + 2 Water + Protoporphyrinogen IX  (cytosol)
   Genes: ERR2221391.contigs.RAST.CDS.1563
2. Hydroxymethylbilane Synthase, EC 2.5.1.61, 4.3.1.8
   Water + 4 Porphobilinogen => Hydroxymethylbilane + 4 Ammonium  (cytosol)
   Genes: ERR2221391.contigs.RAST.CDS.693

Nucleotide sugar metabolism
1. Glucose-1-Phosphate Thymidylyltransferase, EC 2.7.7.24
   dTTP + D-Glucose 1-phosphate + proton => dTDP-glucose(2-) + Diphosphate  (cytosol)
   Genes: ERR2221391.contigs.RAST.CDS.1134
2. DTDPglucose 4, 6-Dehydratase, EC 4.2.1.46
   dTDP-glucose(2-) => dTDP-4-dehydro-6-deoxy-alpha-D-glucose(2-) + Water  (cytosol)
   Genes: ERR2221391.contigs.RAST.CDS.1135

tRNA Charging
1. Glutamyl-tRNA synthetase, EC 6.1.1.17
   ATP + L-glutamate + tRNA (Glu) => AMP + L-Glutamyl-tRNA(Glu) + Diphosphate  (cytosol)
   Genes: ERR2221391.contigs.RAST.CDS.1873

Miscellaneous
1. Carboxylic Acid Dissociation, EC 4.2.1.1
   Carbon dioxide + Water <=> proton + Bicarbonate  (cytosol)

Squalene and cholesterol synthesis
1. Isopentenyl-Diphosphate D-Isomerase, EC 5.3.3.2
   Isopentenyl diphosphate <=> Dimethylallyl diphosphate  (cytosol)
   Genes: ERR2221391.contigs.RAST.CDS.1412

Unassigned
1. Oxaloacetate Decarboxylase, EC 1.1.1.38, 1.1.1.40, 4.1.1.-, 4.1.1.3
   proton + Oxaloacetate => Carbon dioxide + Pyruvate  (cytosol)
   Genes: ERR2221391.contigs.RAST.CDS.2004 or (ERR2221391.contigs.RAST.CDS.2003 or ERR2221391.contigs.RAST.CDS.1101)
2. ATP:(R)-Glycerate 3-Phosphotransferase Ec:2.7.1.31
   ATP + D-glycerate => 3-Phospho-D-glycerate + ADP + proton  (cytosol)
   Genes: (ERR2221391.contigs.RAST.CDS.3092 or ERR2221391.contigs.RAST.CDS.1276) or ERR2221391.contigs.RAST.CDS.855

Aminophosphonate metabolism
1. phosphonoacetaldehyde hydrolase, EC 3.11.1.1
   Water + Phosphonoacetaldehyde => Acetaldehyde + hydrogenphosphate  (cytosol)
   Genes: ERR2221391.contigs.RAST.CDS.489

Oxidative phosphorylation
1. Inorganic Diphosphatase, EC 3.6.1.1
   Water + Diphosphate => proton + 2 hydrogenphosphate  (cytosol)
   Genes: ERR2221391.contigs.RAST.CDS.2978

Plant polysaccharide degradation
1. raffinose hydrolyzing enzyme, EC 3.2.1.26
   Water + Raffinose => D-Fructose + Melibiose  (cytosol)
   Genes: ERR2221391.contigs.RAST.CDS.2785

Selenoamino acid metabolism
1. Selenophosphate Synthase, EC 2.7.9.3
   ATP + Water + Selenide => AMP + hydrogenphosphate + Selenophosphate  (cytosol)
   Genes: ERR2221391.contigs.RAST.CDS.312

Naphthalene degradation
1. Acetyl-CoA:acetoacetyl-CoA transferase, alpha subunit (EC 2.8.3.8), EC 2.8.3.-
   Naphthyl-2-methyl-succinic acid + Succinyl-CoA <=> Naphthyl-2-methyl-succinyl-CoA + Succinate  (cytosol)
   Genes: ERR2221391.contigs.RAST.CDS.1268 and unknown gene

ROS detoxification
1. hydrogen peroxide reductase (thioredoxin), EC 1.11.1.7
   Hydrogen peroxide + Reduced thioredoxin => 2 Water + Oxidized thioredoxin  (cytosol)
   Genes: ERR2221391.contigs.RAST.CDS.2112 or ERR2221391.contigs.RAST.CDS.1778

Sulfur metabolism
1. Thioredoxin reductase (EC 1.8.1.9)
   proton + Nicotinamide adenine dinucleotide phosphate - reduced + Oxidized thioredoxin <=> Nicotinamide adenine dinucleotide phosphate + Reduced thioredoxin  (cytosol)
   Genes: ERR2221391.contigs.RAST.CDS.70